biotin-carboxyl carrier protein assembly in an organism or community that the file does not name
Subsystem of SGB_010 (petemeng/metagenomics-best-practices), a genome-scale metabolic model of an organism or community that the file does not name. It holds 6 reactions and 2 genes.

reaction | equation | compartment | EC | gene rule | PMID
rxn05321_c0: Acetyl-CoA carbon-dioxide ligase | Acetyl-CoA + carboxybiotin → Malonyl-CoA + BIOT | cytosol | 2.1.3.15 | SGB_010__k141_33110_14 | -
rxn00792_c0: Biotin:CoA ligase (AMP-forming) | ATP + BIOT → PPi + Biotinyl-5-AMP | cytosol | 6.3.4.15 | SGB_010__k141_731_5 | -
rxn06864_c0: Biotinyl-5'-AMP:apo-[carboxylase] ligase (AMP-forming) | Biotinyl-5-AMP + Apo-[carboxylase] → H+ + AMP + Holo-[carboxylase] | cytosol | 6.3.4.15 | SGB_010__k141_731_5 | -
rxn06672_c0: biotin-carboxyl-carrier-protein:carbon-dioxide ligase (ADP-forming) | ATP + H2CO3 + Holo-[carboxylase] → Phosphate + H+ + ADP + Carboxybiotin-carboxyl-carrier protein | cytosol | 6.3.4.14 | SGB_010__k141_33110_14 | -
rxn06673_c0: Acetyl-CoA:carbon-dioxide ligase (ADP-forming) | Acetyl-CoA + Carboxybiotin-carboxyl-carrier protein → Malonyl-CoA + Holo-[carboxylase] | cytosol | 2.1.3.15 | SGB_010__k141_33110_14 | -
rxn06726_c0: Biotin:apo-[acetyl-CoA:carbondioxide ligase (ADP-forming)] ligase (AMP-forming) | ATP + BIOT + Apo-[acetyl-CoA carboxylase] → PPi + H+ + AMP + Holo-[acetyl-CoA carboxylase] | cytosol | 6.3.4.15 | SGB_010__k141_731_5 | -